AGORA2 Bacillus subtilis subsp subtilis str JH642: Propanoate metabolism
Organism: Bacillus subtilis subsp subtilis str JH642
8 reactions and 11 genes.

1. Acetoacetyl Coenzyme A:Acetate Coa-Transferase (AACOAT), EC 6.2.1.16
   Acetoacetate + ATP + CoA → Acetoacetyl-CoA + AMP + Diphosphate  (cytosol)
   Genes: JH642_RS10030 and (JH642_RS05730 or JH642_RS15480 or JH642_RS10030 or JH642_RS05780)
   Rhea 16120; KEGG R01357; MetaNetX MNXR95136

2. Acetate Coenzyme A Ligase (ADP-Forming) (ACCOAL), EC 6.2.1.13
   ATP + CoA + Propionate → ADP + phosphate + Propanoyl-CoA  (cytosol)
   Genes: JH642_RS16065 and unknown gene
   MetaNetX MNXR95221

3. 2-Methylcitrate Synthase (MCITS), EC 2.3.3.5
   H2O + Oxaloacetate + Propanoyl-CoA → 2-methylcitrate(3-) + CoA + H+  (cytosol)
   Genes: JH642_RS13165
   Rhea 23783; KEGG R00931; MetaNetX MNXR101417

4. 2-methylcitrate dehydratase (MCITD), EC 4.2.1.79
   2-methylcitrate(3-) → (Z)-but-2-ene-1,2,3-tricarboxylate + H2O  (cytosol)
   Genes: JH642_RS13160
   MetaNetX MNXR33677

5. 2-Methylisocitrate Dehydratase (MICITDr), EC 4.2.1.99
   (Z)-but-2-ene-1,2,3-tricarboxylate + H2O ⇌ (2S,3R)-3-hydroxybutane-1,2,3-tricarboxylate  (cytosol)
   Genes: JH642_RS09885
   MetaNetX MNXR3548

6. methylisocitrate lyase (MCITL2), EC 4.1.3.30
   (2S,3R)-3-hydroxybutane-1,2,3-tricarboxylate ⇌ Pyruvate + Succinate  (cytosol)
   Genes: JH642_RS13155
   MetaNetX MNXR3442

7. Phosphate acetyltransferase (PTA2), EC 2.3.1.8
   phosphate + Propanoyl-CoA → CoA + Propanoyl phosphate  (cytosol)
   Genes: JH642_RS20320
   MetaNetX MNXR4501

8. Propionate kinase (PPAKr), EC 2.7.2.1
   ADP + Propanoyl phosphate ⇌ ATP + Propionate  (cytosol)
   Genes: JH642_RS15955
   MetaNetX MNXR4375

Genes: JH642_RS10030, JH642_RS05730, JH642_RS15480, JH642_RS05780, JH642_RS16065, JH642_RS13160, JH642_RS13155, JH642_RS13165, JH642_RS09885, JH642_RS15955, JH642_RS20320